One subsystem of AGORA2 Escherichia coli KTE183, a genome-scale metabolic model of Escherichia coli KTE183, version 2.01: 7 reactions and 6 genes.

1. CMP-N-acetylneuraminate:alpha-N-acetylneuraminyl-2,3-beta-D-galactoside alpha-2,8-N-acetylneuraminyltransferase
   CMP-N-acetyl-beta-neuraminate(2-) + alpha-N-acetylneuraminosyl-(2->3)-beta-D-galactosyl-(1->4)-beta-D-glucosylceramide(1-) <=> CMP + GD3 + H+  (cytosol)
   Genes: A13C_RS03240

2. CMP-N-acetylneuraminate:alpha-N-acetylneuraminyl-2,3-beta-D-galactoside alpha-2,8-N-acetylneuraminyltransferase
   alpha-N-Acetylneuraminyl-2,3-beta-D-galactosyl-R + CMP-N-acetyl-beta-neuraminate(2-) <=> alpha-N-Acetylneuraminyl-2,8-alpha-N-acetylneuraminyl-2,3-beta-D- galactosyl-R + CMP + H+  (cytosol)
   Genes: A13C_RS03240

3. Acylneuraminyl hydrolase
   N-acetylneuraminate + GT1b <=> GQ1 + H2O  (cytosol)
   Genes: WP_000871488.1

4. Acylneuraminyl hydrolase
   N-acetylneuraminate + D-galactosyl-N-acylsphingosine + H+ <=> N-Acetylneuraminyl-Galactosylceramide + H2O  (cytosol)
   Genes: WP_000871488.1

5. beta-L-galactose-1-phosphate phosphohydrolase
   D-galactopyranose 1-phosphate + H2O <=> L-Galactose + phosphate  (cytosol)
   Genes: WP_001350296.1

6. D-Galactosyl-N-acetyl-D-galactosaminyl-(N-acetylneuraminyl)-D- galactosyl-D-glucosylceramide galactohydrolase
   ganglioside GM1 + H2O <=> N-Acetyl-D-galactosaminyl-1,4-beta-N-acetylneuraminyl-2,3-alpha-D- galactosyl-1,4-beta-D-glucosylceramide + D-Galactose  (cytosol)
   Genes: A13C_RS03535

7. UDP-alpha-D-galactose:D-galactosyl-(1->4)-beta-D-glucosyl-R 3-beta-galactosyltransferase
   D-Galactosyl-1,4-beta-D-glucosyl-R + UDP-D-galactose(2-) <=> D-Galactosyl-1,3-beta-D-galactosyl-1,4-beta-D-glucosyl-R + H+ + UDP  (cytosol)
   Genes: WP_000139678.1 or A13C_RS04545

Genes: A13C_RS03240, WP_000871488.1, WP_001350296.1, A13C_RS03535, WP_000139678.1, A13C_RS04545

Subsystem: N-glycan degradation